One subsystem of Path2Models BMID000000141928, a genome-scale metabolic model of Pelagibacter ubique (strain HTCC1062): 28 reactions and 19 genes.
The model assigns no subsystems; reactions are grouped by the KEGG pathway of their KEGG reaction, so a group may be only a fragment of its pathway. Arrows are two-way because the pipeline did not curate directions.

1. L-serine hydro-lyase [adding 1-C-(indol-3-yl)glycerol 3-phosphate; L-tryptophan and glyceraldehyde-3-phosphate-forming], EC 4.2.1.20
   H2O + D-glyceraldehyde 3-phosphate + L-tryptophan zwitterion <-> L-serine + (1S,2R)-1-C-(indol-3-yl)glycerol 3-phosphate(2-)  (intracellular)
   Genes: trpA [SAR11_0487] or trpB [SAR11_0488]

2. (1S,2R)-1-C-(indol-3-yl)glycerol 3-phosphate D-glyceraldehyde-3-phosphate-lyase, EC 4.1.2.8, 4.2.1.20
   indole + D-glyceraldehyde 3-phosphate <-> (1S,2R)-1-C-(indol-3-yl)glycerol 3-phosphate(2-)  (intracellular)
   Genes: trpA [SAR11_0487]

3. 1-(2-Carboxyphenylamino)-1-deoxy-D-ribulose-5-phosphate carboxy-lyase(cyclizing), EC 4.1.1.48
   H(+) + 1-(2-carboxylatophenylamino)-1-deoxy-D-ribulose 5-phosphate(3-) <-> CO(2) + H2O + (1S,2R)-1-C-(indol-3-yl)glycerol 3-phosphate(2-)  (intracellular)
   Genes: SAR11_RS04620 [SAR11_0922]

4. prephenate hydro-lyase (decarboxylating; phenylpyruvate-forming), EC 1.3.1.12, 4.2.1.51, 4.2.1.91
   H(+) + prephenate <-> CO(2) + H2O + keto-phenylpyruvate  (intracellular)
   Genes: SAR11_RS05345 [SAR11_1068] or SAR11_RS02560 [SAR11_0506]

5. L-arogenate hydro-lyase (decarboxylating; L-phenylalanine-forming), EC 4.2.1.51, 4.2.1.91
   H(+) + L-arogenate(1-) <-> CO(2) + H2O + L-phenylalanine  (intracellular)
   Genes: SAR11_RS05345 [SAR11_1068] or SAR11_RS02560 [SAR11_0506]

6. Prephenate:NAD+ oxidoreductase(decarboxylating), EC 1.3.1.12, 1.3.1.43, 1.3.1.52
   prephenate + NAD(+) <-> NADH(2-) + CO(2) + 3-(4-hydroxyphenyl)pyruvate  (intracellular)
   Genes: SAR11_RS01070 [SAR11_0215]

7. L-tyrosine:2-oxoglutarate aminotransferase, EC 2.6.1.1, 2.6.1.5, 2.6.1.57, 2.6.1.9
   2-oxoglutarate + L-tyrosine zwitterion <-> 3-(4-hydroxyphenyl)pyruvate + L-glutamate  (intracellular)
   Genes: SAR11_RS00410 [SAR11_0080] or hisC [SAR11_0216]

8. Prephenate:NADP+ oxidoreductase(decarboxylating), EC 1.3.1.13, 1.3.1.43
   CO(2) + 3-(4-hydroxyphenyl)pyruvate + NADPH <-> NADP(+) + prephenate  (intracellular)
   Genes: SAR11_RS01070 [SAR11_0215]

9. Shikimate:NADP+ 3-oxidoreductase, EC 1.1.1.25, 1.1.1.282
   H(+) + NADPH + 3-Dehydroshikimate <-> NADP(+) + shikimate  (intracellular)
   Genes: aroE [SAR11_0341]

10. ATP:shikimate 3-phosphotransferase, EC 2.7.1.71
   H(+) + 3-phosphoshikimate + ADP <-> ATP + shikimate  (intracellular)
   Genes: SAR11_RS02285 [SAR11_0453]

11. Shikimate:pyrroloquinoline-quinone 3-oxidoreductase, EC 1.1.5.8, 1.1.99.25
   3-Dehydroshikimate + pyrroloquinoline quinol(3-) <-> pyrroloquinoline quinone + shikimate  (intracellular)
   Genes: aroE [SAR11_0341]

12. shikimate:NAD+ 3-oxidoreductase, EC 1.1.1.-, 1.1.1.25, 1.1.1.282
   H(+) + NADH(2-) + 3-Dehydroshikimate <-> shikimate + NAD(+)  (intracellular)
   Genes: aroE [SAR11_0341]

13. L-phenylalanine:NAD+ oxidoreductase (deaminating), EC 1.4.1.20, 1.4.1.9
   H2O + NAD(+) + L-phenylalanine <-> H(+) + NADH(2-) + NH4(+) + keto-phenylpyruvate  (intracellular)
   Genes: SAR11_RS00410 [SAR11_0080] or hisC [SAR11_0216]

14. chorismate pyruvate-lyase (amino-accepting; anthranilate-forming), EC 4.1.3.27
   H(+) + anthranilate + H2O + pyruvate <-> NH4(+) + chorismate(2-)  (intracellular)
   Genes: SAR11_RS04630 [SAR11_0924] or trpE [SAR11_0925]

15. 5-O-(1-Carboxyvinyl)-3-phosphoshikimate phosphate-lyase (chorismate-forming), EC 4.2.3.5
   chorismate(2-) + phosphate <-> 5-O-(1-carboxylatovinyl)-3-phosphonatoshikimate  (intracellular)
   Genes: aroC [SAR11_0612]

16. Phosphoenolpyruvate:3-phosphoshikimate 5-O-(1-carboxyvinyl)-transferase, EC 2.5.1.19
   3-phosphoshikimate + phosphoenolpyruvate <-> 5-O-(1-carboxylatovinyl)-3-phosphonatoshikimate + phosphate  (intracellular)
   Genes: aroA [SAR11_0494]

17. Chorismate pyruvate-lyase (amino-accepting), EC 4.1.3.27
   H(+) + anthranilate + pyruvate + L-glutamate <-> chorismate(2-) + L-glutamine zwitterion  (intracellular)
   Genes: SAR11_RS04630 [SAR11_0924] or trpE [SAR11_0925]

18. L-Phenylalanine:oxygen oxidoreductase (deaminating), EC 1.4.3.2
   H2O + dioxygen + L-phenylalanine <-> NH4(+) + keto-phenylpyruvate + hydrogen peroxide  (intracellular)
   Genes: SAR11_RS00410 [SAR11_0080] or hisC [SAR11_0216]

19. L-Tyrosine:oxygen oxidoreductase (deaminating), EC 1.4.3.2
   H(+) + H2O + dioxygen + L-tyrosine zwitterion <-> H(+) + NH4(+) + 3-(4-hydroxyphenyl)pyruvate + hydrogen peroxide  (intracellular)
   Genes: SAR11_RS00410 [SAR11_0080] or hisC [SAR11_0216]

20. L-tyrosine:pyruvate aminotransferase, EC 2.6.1.58
   pyruvate + L-tyrosine zwitterion <-> 3-(4-hydroxyphenyl)pyruvate + L-alanine zwitterion  (intracellular)
   Genes: SAR11_RS00410 [SAR11_0080] or hisC [SAR11_0216]

21. L-phenylalanine:pyruvate aminotransferase, EC 2.6.1.58
   pyruvate + L-phenylalanine <-> keto-phenylpyruvate + L-alanine zwitterion  (intracellular)
   Genes: SAR11_RS00410 [SAR11_0080] or hisC [SAR11_0216]

22. L-Phenylalanine:2-oxoglutarate aminotransferase, EC 2.6.1.1, 2.6.1.24, 2.6.1.42, 2.6.1.5, 2.6.1.57, 2.6.1.58, 2.6.1.60, 2.6.1.7, 2.6.1.9
   2-oxoglutarate + L-phenylalanine <-> keto-phenylpyruvate + L-glutamate  (intracellular)
   Genes: hisC [SAR11_0216] or SAR11_RS00410 [SAR11_0080]

23. L-serine hydro-lyase (adding indole; L-tryptophan-forming), EC 4.2.1.122, 4.2.1.20
   H2O + L-tryptophan zwitterion <-> indole + L-serine  (intracellular)
   Genes: trpB [SAR11_0488] or trpA [SAR11_0487]

24. Phosphoenolpyruvate:D-erythrose-4-phosphate C-(1-carboxyvinyl)transferase (phosphate hydrolysing, 2-carboxy-2-oxoethyl-forming), EC 2.5.1.54, 4.1.2.15
   H2O + D-erythrose 4-phosphate(2-) + phosphoenolpyruvate <-> 7-phospho-2-dehydro-3-deoxy-D-arabino-heptonate + phosphate  (intracellular)
   Genes: SAR11_RS05770 [SAR11_1150]

25. 2-Dehydro-3-deoxy-D-arabino-heptonate 7-phosphate phosphate-lyase (cyclyzing), EC 4.2.3.4, 4.6.1.3
   (-)-3-dehydroquinate + phosphate <-> 7-phospho-2-dehydro-3-deoxy-D-arabino-heptonate  (intracellular)
   Genes: aroB [SAR11_0452]

26. N-(5-Phospho-D-ribosyl)anthranilate:pyrophosphate phosphoribosyl-transferase, EC 2.4.2.18
   anthranilate + 5-phosphoribosyl diphosphate <-> diphosphate(3-) + N-(5-phosphonato-beta-D-ribosyl)anthranilate  (intracellular)
   Genes: trpD [SAR11_0923]

27. N-(5-Phospho-beta-D-ribosyl)anthranilate ketol-isomerase, EC 5.3.1.24
   N-(5-phosphonato-beta-D-ribosyl)anthranilate <-> 1-(2-carboxylatophenylamino)-1-deoxy-D-ribulose 5-phosphate(3-)  (intracellular)
   Genes: SAR11_RS02475 [SAR11_0489]

28. 3-Dehydroquinate hydro-lyase, EC 4.2.1.10
   H2O + 3-Dehydroshikimate <-> (-)-3-dehydroquinate  (intracellular)
   Genes: aroQ [SAR11_0728]

Subsystem: Phenylalanine, tyrosine and tryptophan biosynthesis